iMJC1_nov23 (hanepira/GSMM_iMJC1): Lysine biosynthesis
Organism: Methylocystis parvus
8 reactions and 5 genes.
The model file names no subsystems; reactions are grouped by the subsystem or pathway that their identifiers have in BiGG, VMH, KEGG or MetaCyc, so a group may be only a fragment of its pathway.

- L-2-Amino-6-oxopimelate ⇌ H2O + H+ + tetrahydrodipicolinate in the cytosol_0. rxn03012 (EC 3.5.99.-), no gene assigned.
- CoA + N-Succinyl-L-2-amino-6-oxopimelate ⇌ H2O + Succinyl-CoA + tetrahydrodipicolinate in the cytosol_0. Succinyl CoA 2 3 4 5 tetrahydropyridine 2 6 dicarboxylate N succinyltransferase (EC 2.3.1.117), no gene assigned.
- H2O + Acetyl-CoA + 2-Oxoglutarate → CoA + H+ + Homocitrate in the cytosol_0. acetyl CoA 2 oxoglutarate C acetyltransferase thioester hydrolysing carboxymethyl forming (EC 2.3.3.14, 4.1.3.21), encoded by OGR47_11000.
- H2O + N-Succinyl-L-2,6-diaminopimelate ⇌ Succinate + LL-2,6-Diaminopimelate in the cytosol_0. N-Succinyl-LL-2,6-diaminoheptanedioate amidohydrolase (EC 3.5.1.18), encoded by OGR47_14215.
- LL-2,6-Diaminopimelate ⇌ meso-2,6-Diaminopimelate in the cytosol_0. LL-2,6-Diaminoheptanedioate 2-epimerase (EC 5.1.1.7), encoded by OGR47_04910.
- ATP + meso-2,6-Diaminopimelate + UDP-N-acetylmuramoyl-L-alanyl-D-glutamate → ADP + Phosphate + H+ + UDP-N-acetylmuramoyl-L-alanyl-D-gamma-glutamyl-meso-2-6-diaminopimelate in the cytosol_0. UDP N acetylmuramoyl L alanyl D glutamate L meso 2 6 diaminoheptanedioate gamma ligase ADP forming (EC 6.3.2.13), encoded by OGR47_13215.
- ATP + Ala-Ala + UDP-N-acetylmuramoyl-L-alanyl-D-gamma-glutamyl-meso-2-6-diaminopimelate → ADP + Phosphate + H+ + UDP-N-acetylmuramoyl-L-alanyl-D-glutamyl-6-carboxy-L-lysyl-D-alanyl- D-alanine in the cytosol_0. UDP N acetylmuramoyl L alanyl D glutamyl meso 2 6 diaminoheptanedioate D alanyl D alanine ligaseADP forming (EC 6.3.2.10, 6.3.2.15), no gene assigned.
- H+ + meso-2,6-Diaminopimelate → CO2 + L-Lysine in the cytosol_0. meso 2 6 diaminoheptanedioate carboxy lyase L lysine forming (EC 4.1.1.20), encoded by OGR47_17910.